SRR9206076.asm1 (Gibbons-Lab/2021_microbiome_course_data): Nucleotide Metabolism
Organism: an organism or community that the file does not name
47 reactions and 19 genes.
The model file names no subsystems; reactions are grouped by the subsystem or pathway that their identifiers have in BiGG, VMH, KEGG or MetaCyc, so a group may be only a fragment of its pathway.

1. Adenylate kinase (Inorganic triphosphate) (ADK2), EC 2.7.4.3
   AMP + Inorganic triphosphate <-> ADP + Diphosphate  (cytosol)
   Genes: k141_443_74
   MetaNetX MNXR95451

2. Adenylate kinase (Inorganic triphosphate) (ADK2_1)
   AMP + Inorganic triphosphate <-> ADP + Diphosphate  (cytosol)
   Genes: k141_443_74

3. NCAIR synthetase and NCAIR mutase (AIRC4)
   5-amino-1-(5-phospho-D-ribosyl)imidazole + ATP + Bicarbonate -> 5-amino-1-(5-phospho-D-ribosyl)imidazole-4-carboxylate + ADP + H+ + Phosphate  (cytosol)
   Genes: k141_105_3

4. Aspartate carbamoyltransferase (ASPCT_2)
   L-Aspartate + Carbamoyl phosphate -> N-Carbamoyl-L-aspartate + H+ + Phosphate  (cytosol)
   Genes: k141_251_66

5. ATP pyridoxal 5'-phosphotransferase (ATPX5P)
   ATP + Pyridoxamine -> ADP + Pyridoxamine 5'-phosphate + H+  (cytosol)
   Genes: k141_355_94

6. DTTP cytidine 5'-phosphotransferase (CDDTPP)
   Cytidine + DTTP <-> CMP + DTDP + H+  (cytosol)
   Genes: k141_350_80

7. CMP deaminase (CMPDAi), EC 3.5.4.12
   CMP + H2O + H+ -> Ammonium + UMP  (cytosol)
   Genes: k141_188_38 or k141_385_69
   MetaNetX MNXR96803

8. CTP synthase  NH3 (CTPS1), EC 6.3.4.2
   ATP + Ammonium + UTP -> ADP + CTP + 2 H+ + Phosphate  (cytosol)
   Genes: k141_303_66
   Rhea 16597, 16598; KEGG R00571; MetaNetX MNXR96944

9. Cytidine kinase (ATP) (CYTDK1_1)
   ATP + Cytidine -> ADP + CMP + H+  (cytosol)
   Genes: k141_350_80

10. Cytidine kinase (GTP) (CYTDK2_1)
   Cytidine + GTP -> CMP + GDP + H+  (cytosol)
   Genes: k141_350_80

11. Cytidylate kinase (dCMP,dGTP) (CYTK11_1)
   Cytidine + DGTP <-> CMP + DGDP + H+  (cytosol)
   Genes: k141_350_80

12. DATP cytidine 5'-phosphotransferase (DACTPP)
   Cytidine + DATP -> CMP + DADP + H+  (cytosol)
   Genes: k141_350_80

13. DATP uridine 5'-phosphotransferase (DAUPP)
   DATP + Uridine -> DADP + UMP + H+  (cytosol)
   Genes: k141_350_80

14. DCTP cytidine 5'-phosphotransferase (DCPP)
   Cytidine + DCTP -> CMP + DCDP + H+  (cytosol)
   Genes: k141_350_80

15. DGTP uridine 5'-phosphotransferase (DGUPP)
   DGTP + Uridine -> DGDP + UMP + H+  (cytosol)
   Genes: k141_350_80

16. Dihydoorotic acid dehydrogenase NAD (DHORD6)
   (S)-Dihydroorotate + NAD+ -> H+ + NADH + Orotate  (cytosol)
   Genes: k141_114_28 or (k141_114_124 and k141_114_125)

17. Deoxyribokinase (DRBK_1)
   ATP + Deoxyribose -> 2-Deoxy-D-ribose 5-phosphate + ADP + H+  (cytosol)
   Genes: k141_439_74

18. DTTP uridine 5'-phosphotransferase (DTUPP)
   DTTP + Uridine -> DTDP + UMP + H+  (cytosol)
   Genes: k141_350_80

19. DUTP cytidine 5'-phosphotransferase (DUCYTP)
   Cytidine + DUTP -> CMP + DUDP + H+  (cytosol)
   Genes: k141_350_80

20. DUTP uridine 5'-phosphotransferase (DUUPP)
   DUTP + Uridine -> DUDP + UMP + H+  (cytosol)
   Genes: k141_350_80

21. Glutamyl-tRNA synthetase (GLUTRS_3)
   ATP + L-Glutamate + TRNA (Glu) -> AMP + L-Glutamyl-tRNA(Glu) + Diphosphate  (cytosol)
   Genes: k141_459_15

22. 5-Methylcytosine aminohydrolase (MCSNAH), EC 3.5.4.1
   5-Methylcytosine + H2O + H+ -> Ammonium + Thymine  (cytosol)
   Genes: k141_392_125
   Rhea 30759, 30760; KEGG R01411; MetaNetX MNXR101425

23. Nucleoside triphosphate pyrophosphorylase (ditp) (NTPP10_1)
   DITP(4-) + H2O -> DIMP C10H12N4O7P + Diphosphate + H+  (cytosol)
   Genes: k141_322_40

24. Nucleoside triphosphate pyrophosphorylase (xtp) (NTPP11_1)
   H2O + XTP -> Diphosphate + Xanthosine 5'-phosphate + H+  (cytosol)
   Genes: k141_322_40

25. Nucleoside triphosphate pyrophosphorylase (dgtp) (NTPP1_1)
   DGTP + H2O -> DGMP + Diphosphate + H+  (cytosol)
   Genes: k141_322_40

26. Nucleoside triphosphate pyrophosphorylase (gtp) (NTPP2_1)
   GTP + H2O -> GMP + Diphosphate + H+  (cytosol)
   Genes: k141_322_40

27. Nucleoside triphosphate pyrophosphorylase (utp) (NTPP8_1)
   H2O + UTP -> Diphosphate + UMP + H+  (cytosol)
   Genes: k141_322_40

28. Nucleoside triphosphate pyrophosphorylase (itp) (NTPP9_1)
   H2O + ITP -> IMP + Diphosphate + H+  (cytosol)
   Genes: k141_322_40

29. Purine-nucleoside phosphorylase (Adenosine) (PUNP1_1)
   Adenosine + Phosphate <-> Adenine + Alpha-D-Ribose 1-phosphate  (cytosol)
   Genes: k141_423_170

30. Purine-nucleoside phosphorylase (Deoxyadenosine) (PUNP2_1)
   Deoxyadenosine + Phosphate <-> 2-Deoxy-D-ribose 1-phosphate + Adenine  (cytosol)
   Genes: k141_423_170

31. Deoxyuridine phosphorylase (DURIPP_1)
   Deoxyuridine + Phosphate <-> 2-Deoxy-D-ribose 1-phosphate + Uracil  (cytosol)
   Genes: k141_423_170

32. Purine-nucleoside phosphorylase (Deoxyguanosine) (PUNP4_1)
   Deoxyguanosine + Phosphate <-> 2-Deoxy-D-ribose 1-phosphate + Guanine  (cytosol)
   Genes: k141_423_170

33. Purine-nucleoside phosphorylase (Deoxyinosine) (PUNP6_1)
   Deoxyinosine + Phosphate <-> 2-Deoxy-D-ribose 1-phosphate + Hypoxanthine  (cytosol)
   Genes: k141_423_170

34. Purine-nucleoside phosphorylase (Inosine) (PUNP5_1)
   Inosine + Phosphate <-> Hypoxanthine + Alpha-D-Ribose 1-phosphate  (cytosol)
   Genes: k141_423_170

35. Purine-nucleoside phosphorylase (Xanthosine) (PUNP7_1)
   Phosphate + Xanthosine <-> Alpha-D-Ribose 1-phosphate + Xanthine  (cytosol)
   Genes: k141_423_170

36. Pyrimidine-nucleoside phosphorylase (cytosine) (PYNP1_1)
   Cytidine + Phosphate <-> Cytosine + Alpha-D-Ribose 1-phosphate  (cytosol)

37. Purine-nucleoside phosphorylase (Guanosine) (PUNP3_1)
   Guanosine + Phosphate -> Guanine + Alpha-D-Ribose 1-phosphate  (cytosol)
   Genes: k141_423_170

38. Thymidine kinase (ATP:thymidine) (TMDK1_1)
   ATP + Thymidine -> ADP + DTMP + H+  (cytosol)
   Genes: k141_392_86

39. UTP cytidine 5'-phosphotransferase (UCPP)
   Cytidine + UTP -> CMP + UDP + H+  (cytosol)
   Genes: k141_350_80

40. DCTP uridine 5'-phosphotransferase (UDCTPP)
   DCTP + Uridine -> DCDP + UMP + H+  (cytosol)
   Genes: k141_350_80

41. UTP uridine 5'-phosphotransferase (UDUPP)
   Uridine + UTP -> UDP + UMP + H+  (cytosol)
   Genes: k141_350_80

42. Uridine kinase (ATP:Uridine) (URIK1_1)
   ATP + Uridine -> ADP + UMP + H+  (cytosol)
   Genes: k141_350_80

43. Uridine kinase (GTP:Uridine) (URIK2_1)
   GTP + Uridine -> GDP + UMP + H+  (cytosol)
   Genes: k141_350_80

44. Uridine kinase (ITP:Uridine) (URIK3_1)
   ITP + Uridine -> IDP + UMP + H+  (cytosol)
   Genes: k141_350_80

45. ITP cytidine 5'-phosphotransferase (UUPP)
   Cytidine + ITP -> CMP + IDP + H+  (cytosol)
   Genes: k141_283_227

46. Deoxyuridine kinase (ATP:Deoxyuridine) (DURIK1_1)
   ATP + Deoxyuridine -> ADP + DUMP + H+  (cytosol)
   Genes: k141_392_86

47. 5'-nucleotidase (dUMP) (NTD1_1)
   DUMP + H2O -> Deoxyuridine + Phosphate  (cytosol)
   Genes: k141_370_13 or k141_392_86

Genes: k141_443_74, k141_105_3, k141_251_66, k141_355_94, k141_350_80, k141_188_38, k141_385_69, k141_303_66, k141_114_28, k141_114_124, k141_114_125, k141_439_74, k141_392_86, k141_423_170, k141_459_15, k141_392_125, k141_370_13, k141_322_40, k141_283_227